One subsystem of GEM_coregene_L_vaginalis_in_MRS (Wannesvb/2025_GEMS_syncom_vagina), a genome-scale metabolic model of Limosilactobacillus vaginalis: 5 reactions.
The model file names no subsystems; reactions are grouped by the subsystem or pathway that their identifiers have in BiGG, VMH, KEGG or MetaCyc, so a group may be only a fragment of its pathway.

reaction | equation | compartment | EC | gene rule | PMID
Dehydroshikimate dehydratase | 3-Dehydroshikimate => 3,4-Dihydroxybenzoate + H2O | cytosol | 4.2.1.118 | - | -
Protocatechuate 3 4 dioxygenase | 3,4-Dihydroxybenzoate + O2 => Cis,cis-Butadiene-1,2,4-tricarboxylate + 2 H+ | cytosol | 1.13.11.3 | - | -
3 carboxy cis cis muconate cycloisomerase | Cis,cis-Butadiene-1,2,4-tricarboxylate + H+ => 4-Carboxymuconolactone | cytosol | 5.5.1.2 | - | -
3-oxoadipate enol-lactone hydrolase | 5-Oxo-4,5-dihydrofuran-2-acetate + H2O => 3-Oxoadipate + H+ | cytosol | 3.1.1.24 | - | -
3-oxoadipate CoA-transferase | 3-Oxoadipate + Succinyl-CoA => 3-Oxoadipyl-CoA + Succinate | cytosol | 2.8.3.6 | - | -

Subsystem: Aromatic Compounds Degradation, B Ketoadipate pathway